A KEGG organism pathway
Organism: Mycolicibacterium litorale (Prokaryotes > Bacteria > Actinomycetota > Mycolicibacterium)
The steps and any description are KEGG's general ones. This genome's genes are matched to them by orthology.
Only part of this genome's gene assignments is listed here.

Reaction sequence 1 (genes listed for only part of it):
Step 1: IMP => N6-(1,2-Dicarboxyethyl)-AMP. GTP + IMP + L-Aspartate <=> GDP + Orthophosphate + N6-(1,2-Dicarboxyethyl)-AMP (R01135, EC 6.3.4.4). Catalysed by adenylosuccinate synthase: B1R94_03270.
Step 2: N6-(1,2-Dicarboxyethyl)-AMP => AMP. N6-(1,2-Dicarboxyethyl)-AMP <=> Fumarate + AMP (R01083, EC 4.3.2.2). Catalysed by adenylosuccinate lyase: B1R94_24515.
Step 3: AMP => ADP. Reaction R00127 or R00333.
Step 4: ADP => ATP. Reaction R00331.

Reaction sequence 2 (genes listed for only part of it):
Step 1: Octanoyl-[acp] => [Lipoyl-carrier protein E2]-N6-octanoyl-L-lysine. Octanoyl-[acp] + Lipoyl-carrier protein E2 <=> [Lipoyl-carrier protein E2]-N6-octanoyl-L-lysine + Acyl-carrier protein (R12427, EC 2.3.1.181). Catalysed by lipoyl(octanoyl) transferase: B1R94_10930.
Step 2: [Lipoyl-carrier protein E2]-N6-octanoyl-L-lysine => Enzyme N6-(dihydrolipoyl)lysine. Reaction R12423.
Step 3: From the substrate of step 1: Octanoyl-[acp] => [Glycine cleavage system H]-N6-octanoyl-L-lysine. Octanoyl-[acp] + Glycine cleavage system H <=> [Glycine cleavage system H]-N6-octanoyl-L-lysine + Acyl-carrier protein (R12428, EC 2.3.1.181). Catalysed by lipoyl(octanoyl) transferase: B1R94_10930.
Step 4: [Glycine cleavage system H]-N6-octanoyl-L-lysine => Dihydrolipoylprotein. Reaction R12424.

Further reactions:
1,4-Dihydroxy-2-naphthoyl-CoA => 1,4-Dihydroxy-2-naphthoate. 1,4-Dihydroxy-2-naphthoyl-CoA + H2O <=> 1,4-Dihydroxy-2-naphthoate + CoA (R07262, EC 3.1.2.28). Catalysed by 1,4-dihydroxy-2-naphthoyl-CoA hydrolase: B1R94_13810.
(S)-4-Amino-5-oxopentanoate => 5-Aminolevulinate. 5-Aminolevulinate <=> (S)-4-Amino-5-oxopentanoate (R02272, EC 5.4.3.8). Catalysed by glutamate-1-semialdehyde 2,1-aminomutase: B1R94_04165, B1R94_05235, B1R94_12745.
3-Ketoglutaryl-[acp] methyl ester => 3-Hydroxyglutaryl-[acp] methyl ester. 3-Ketoglutaryl-[acp] methyl ester + NADPH + H+ <=> 3-Hydroxyglutaryl-[acp] methyl ester + NADP+ (R10116, EC 1.1.1.100). Catalysed by 3-oxoacyl-[acyl-carrier protein] reductase: B1R94_00490, B1R94_01600, B1R94_11975, B1R94_23285, B1R94_23790, B1R94_23840, B1R94_24180, B1R94_25335, B1R94_26440.
3-Ketopimeloyl-[acp] methyl ester => 3-Hydroxypimeloyl-[acp] methyl ester. 3-Ketopimeloyl-[acp] methyl ester + NADPH + H+ <=> 3-Hydroxypimeloyl-[acp] methyl ester + NADP+ (R10120, EC 1.1.1.100). Catalysed by 3-oxoacyl-[acyl-carrier protein] reductase: B1R94_00490, B1R94_01600, B1R94_11975, B1R94_23285, B1R94_23790, B1R94_23840, B1R94_24180, B1R94_25335, B1R94_26440.
GTP => 2,5-Diamino-6-(5-phospho-D-ribosylamino)pyrimidin-4(3H)-one. GTP + 4 H2O <=> Formate + 2,5-Diamino-6-(5-phospho-D-ribosylamino)pyrimidin-4(3H)-one + 2 Orthophosphate (R00425, EC 3.5.4.25). Catalysed by 3,4-dihydroxy 2-butanone 4-phosphate synthase / GTP cyclohydrolase II: B1R94_28760.
D-Ribulose 5-phosphate => L-3,4-Dihydroxybutan-2-one 4-phosphate. D-Ribulose 5-phosphate <=> L-3,4-Dihydroxybutan-2-one 4-phosphate + Formate (R07281, EC 4.1.99.12). Catalysed by 3,4-dihydroxy 2-butanone 4-phosphate synthase / GTP cyclohydrolase II: B1R94_28760.
Riboflavin => FMN. ATP + Riboflavin <=> ADP + FMN (R00549, EC 2.7.1.26). Catalysed by riboflavin kinase / FMN adenylyltransferase: B1R94_17735.
FMN => FAD. ATP + FMN <=> Diphosphate + FAD (R00161, EC 2.7.7.2). Catalysed by riboflavin kinase / FMN adenylyltransferase: B1R94_17735.
Thiamin monophosphate => Thiamin diphosphate. ATP + Thiamin monophosphate <=> ADP + Thiamin diphosphate (R00617, EC 2.7.4.16). Catalysed by thiamine-monophosphate kinase: B1R94_18620.
Demethylmenaquinol => Menaquinol. Demethylmenaquinol + S-Adenosyl-L-methionine <=> Menaquinol + S-Adenosyl-L-homocysteine (R09736, EC 2.1.1.163). Catalysed by demethylmenaquinone methyltransferase / 2-methoxy-6-polyprenyl-1,4-benzoquinol methylase: B1R94_04480.
2-Methoxy-6-all-trans-polyprenyl-1,4-benzoquinol => 5-Methoxy-2-methyl-3-(all-trans-polyprenyl)benzene-1,4-diol. S-Adenosyl-L-methionine + 2-Methoxy-6-all-trans-polyprenyl-1,4-benzoquinol <=> S-Adenosyl-L-homocysteine + 5-Methoxy-2-methyl-3-(all-trans-polyprenyl)benzene-1,4-diol (R09737, EC 2.1.1.201). Catalysed by demethylmenaquinone methyltransferase / 2-methoxy-6-polyprenyl-1,4-benzoquinol methylase: B1R94_04480.
Dihydropteroate => Dihydrofolate. ATP + Dihydropteroate + L-Glutamate <=> ADP + Orthophosphate + Dihydrofolate (R02237, EC 6.3.2.12, 6.3.2.17). Catalysed by dihydrofolate synthase / folylpolyglutamate synthase: B1R94_09560.
D-4'-Phosphopantothenate => (R)-4'-Phosphopantothenoyl-L-cysteine. CTP + D-4'-Phosphopantothenate + L-Cysteine <=> CMP + Diphosphate + (R)-4'-Phosphopantothenoyl-L-cysteine (R04231, EC 6.3.2.5). Catalysed by phosphopantothenoylcysteine decarboxylase / phosphopantothenate---cysteine ligase: B1R94_16180.
(R)-4'-Phosphopantothenoyl-L-cysteine => Pantetheine 4'-phosphate. (R)-4'-Phosphopantothenoyl-L-cysteine <=> Pantetheine 4'-phosphate + CO2 (R03269, EC 4.1.1.36). Catalysed by phosphopantothenoylcysteine decarboxylase / phosphopantothenate---cysteine ligase: B1R94_16180.
L-Glutamine => Carbamoyl phosphate. 2 ATP + L-Glutamine + HCO3- + H2O <=> 2 ADP + Orthophosphate + L-Glutamate + Carbamoyl phosphate (R00575, EC 6.3.5.5). Catalysed by carbamoyl-phosphate synthase large subunit: carB (B1R94_16215); carbamoyl-phosphate synthase small subunit: B1R94_16220.
Carbamoyl phosphate => N-Carbamoyl-L-aspartate. Carbamoyl phosphate + L-Aspartate <=> Orthophosphate + N-Carbamoyl-L-aspartate (R01397, EC 2.1.3.2). Catalysed by aspartate carbamoyltransferase catalytic subunit: B1R94_16235.
N-Carbamoyl-L-aspartate => (S)-Dihydroorotate. (S)-Dihydroorotate + H2O <=> N-Carbamoyl-L-aspartate (R01993, EC 3.5.2.3). Catalysed by dihydroorotase: pyrC (B1R94_16230).
(2S)-Lactyl-2-diphospho-5'-guanosine + 7,8-Didemethyl-8-hydroxy-5-deazariboflavin => Coenzyme F420-0. 7,8-Didemethyl-8-hydroxy-5-deazariboflavin + (2S)-Lactyl-2-diphospho-5'-guanosine <=> Coenzyme F420-0 + GMP (R09398, EC 2.7.8.28). Catalysed by LPPG:FO 2-phospho-L-lactate transferase: B1R94_21305.
L-Aspartate => Iminoaspartate. L-Aspartate + Oxygen <=> Iminoaspartate + Hydrogen peroxide (R00481, EC 1.4.3.16). Catalysed by L-aspartate oxidase: B1R94_15435.
L-Aspartate => beta-Alanine. L-Aspartate <=> beta-Alanine + CO2 (R00489, EC 4.1.1.11). Catalysed by aspartate 1-decarboxylase: B1R94_01740.
(R)-Pantoate + beta-Alanine => Pantothenate. ATP + (R)-Pantoate + beta-Alanine <=> AMP + Diphosphate + Pantothenate (R02473, EC 6.3.2.1). Catalysed by pantoate--beta-alanine ligase: B1R94_25705.
(8S)-3',8-Cyclo-7,8-dihydroguanosine 5'-triphosphate => Precursor Z. (8S)-3',8-Cyclo-7,8-dihydroguanosine 5'-triphosphate + H2O <=> Precursor Z + Diphosphate (R11372, EC 4.6.1.17). Catalysed by cyclic pyranopterin monophosphate synthase: B1R94_24035.
3-Aminopropanal => beta-Alanine. 3-Aminopropanal + NAD+ + H2O <=> beta-Alanine + NADH + H+ (R00904, EC 1.2.1.3). Catalysed by aldehyde dehydrogenase (NAD+): B1R94_00980, B1R94_01500, B1R94_13695, B1R94_14160, B1R94_20150, B1R94_24580.
Tetrahydrofolate => 5,10-Methylenetetrahydrofolate. 5,10-Methylenetetrahydrofolate + Glycine + H2O <=> Tetrahydrofolate + L-Serine (R00945, EC 2.1.2.1). Catalysed by glycine hydroxymethyltransferase: B1R94_06315.
L-Glutamate => gamma-L-Glutamyl-L-cysteine. ATP + L-Glutamate + L-Cysteine <=> ADP + Orthophosphate + gamma-L-Glutamyl-L-cysteine (R00894, EC 6.3.2.2). Catalysed by glutamate---cysteine ligase: B1R94_26520.
D-Ribose 5-phosphate + D-Glyceraldehyde 3-phosphate + L-Glutamine => Pyridoxal phosphate. D-Ribose 5-phosphate + D-Glyceraldehyde 3-phosphate + L-Glutamine <=> Pyridoxal phosphate + L-Glutamate + 3 H2O + Orthophosphate (R10089, EC 4.3.3.6). Catalysed by pyridoxal 5'-phosphate synthase pdxT subunit: B1R94_16775.
GTP => 7,8-Dihydroneopterin 3'-triphosphate. GTP + H2O <=> 7,8-Dihydroneopterin 3'-triphosphate + Formate (R00424, EC 3.5.4.16). Catalysed by GTP cyclohydrolase IA: B1R94_25740.
Tetrahydrofolate <=> THF-L-glutamate. ATP + Tetrahydrofolate + L-Glutamate <=> ADP + Orthophosphate + THF-L-glutamate (R00942, EC 6.3.2.17). Catalysed by dihydrofolate synthase / folylpolyglutamate synthase: B1R94_09560.
Thiamine => 5-(2-Hydroxyethyl)-4-methylthiazole + 4-Amino-5-hydroxymethyl-2-methylpyrimidine. Thiamine + H2O <=> 4-Amino-5-hydroxymethyl-2-methylpyrimidine + 5-(2-Hydroxyethyl)-4-methylthiazole + H+ (R02133, EC 3.5.99.2). Catalysed by thiaminase (transcriptional activator TenA): B1R94_28045.
Enzyme N6-(dihydrolipoyl)lysine <=> Enzyme N6-(lipoyl)lysine. Enzyme N6-(dihydrolipoyl)lysine + NAD+ <=> Enzyme N6-(lipoyl)lysine + NADH + H+ (R07618, EC 1.8.1.4). Catalysed by dihydrolipoyl dehydrogenase: B1R94_03765, B1R94_28905.
THF-polyglutamate <=> THF-polyglutamate. ATP + THF-polyglutamate(n) + L-Glutamate <=> ADP + Orthophosphate + THF-polyglutamate(n+1) (R04241, EC 6.3.2.17). Catalysed by dihydrofolate synthase / folylpolyglutamate synthase: B1R94_09560.

This pathway is Biosynthesis of cofactors - Mycolicibacterium litorale.
KEGG pathway mll01240
Class: Pathway map

Modules complete in this genome:
Adenine ribonucleotide biosynthesis, IMP => ADP,ATP (M00049)
Pantothenate biosynthesis, valine/L-aspartate => pantothenate (M00119)
Coenzyme A biosynthesis, pantothenate => CoA (M00120)
Lipoic acid biosynthesis, plants and bacteria, octanoyl-ACP => dihydrolipoyl-E2/H (M00881)
